# Cardiolipin Biosynthesis CL(i-13:0/i-16:0/i-21:0/i-19:0) (SMP0058467, PW059392)

Organism: Homo sapiens
Category: Disease

## Description
Cardiolipin (CL) is an important component of the inner mitochondrial membrane where it constitutes about 20% of the total lipid composition. It is essential for the optimal function of numerous enzymes that are involved in mitochondrial energy metabolism. (Wikipedia) Cardiolipin biosynthesis occurs mainly in the mitochondria, but there also exists an alternative synthesis route for CDP-diacylglycerol that takes place in the endoplasmic reticulum. This second route may supplement this pathway. All membrane-localized enzymes are coloured dark green in the image. First, dihydroxyacetone phosphate (or glycerone phosphate) from glycolysis is used by the cytosolic enzyme glycerol-3-phosphate dehydrogenase [NAD(+)] to synthesize sn-glycerol 3-phosphate. Second, the mitochondrial outer membrane enzyme glycerol-3-phosphate acyltransferase esterifies an acyl-group to the sn-1 position of sn-glycerol 3-phosphate to form 1-acyl-sn-glycerol 3-phosphate (lysophosphatidic acid or LPA). Third, the enzyme 1-acyl-sn-glycerol-3-phosphate acyltransferase converts LPA into phosphatidic acid (PA or 1,2-diacyl-sn-glycerol 3-phosphate) by esterifying an acyl-group to the sn-2 position of the glycerol backbone. PA is then transferred to the inner mitochondrial membrane to continue cardiolipin synthesis. Fourth, magnesium-dependent phosphatidate cytidylyltransferase catalyzes the conversion of PA into CDP-diacylglycerol. Fifth, CDP-diacylglycerol--glycerol-3-phosphate 3-phosphatidyltransferase synthesizes phosphatidylglycerophosphate (PGP). Sixth, phosphatidylglycerophosphatase and protein-tyrosine phosphatase dephosphorylates PGP to form phosphatidylglycerol (PG). Last, cardiolipin synthase catalyzes the synthesis of cardiolipin by transferring a phosphatidyl group from a second CDP-diacylglycerol to PG. It requires a divalent metal cation cofactor. Newly synthesized cardiolipins undergo remodeling, a process carried out by the enzyme tafazzin. A mutated tafazzin gene disrupts this post-synthetic remodeling and causes Barth syndrome (BTHS), an X-linked human disease (PMID: 16973164). BTHS patients seem to lack acyl specificity and consequently, many potential cardiolipin species can exist (PMID: 16226238).

## Proteins
Phosphatidate cytidylyltransferase 2 (CDS2, O95674); Cardiolipin synthase (CRLS1, Q9UJA2); CDP-diacylglycerol--glycerol-3-phosphate 3-phosphatidyltransferase, mitochondrial (PGS1, Q32NB8); Glycerol-3-phosphate acyltransferase 1, mitochondrial (GPAM, Q9HCL2); Glycerol-3-phosphate dehydrogenase [NAD(+)], cytoplasmic (GPD1, P21695); Phosphatidylglycerophosphatase and protein-tyrosine phosphatase 1 (PTPMT1, Q8WUK0); 1-acyl-sn-glycerol-3-phosphate acyltransferase epsilon (AGPAT5, Q9NUQ2)

## Metabolites
CDP-DG(i-13:0/i-16:0); CDP-DG(i-21:0/i-19:0); CL(i-13:0/i-16:0/i-21:0/i-19:0); Coenzyme A; Cytidine monophosphate; Cytidine triphosphate; Dihydroxyacetone phosphate; Glycerol 3-phosphate; Hydrogen Ion; Isohexadecanoyl-CoA; Isotridecanoyl-CoA; LPA(i-13:0/0:0); NAD; NADH; PA(i-13:0/i-16:0); PG(i-13:0/i-16:0); PGP(i-13:0/i-16:0); Phosphate; Pyrophosphate; Water

## Reactions
1. NADH + Dihydroxyacetone phosphate + Hydrogen Ion => NAD + Glycerol 3-phosphate; enzyme: Glycerol-3-phosphate dehydrogenase [NAD(+)], cytoplasmic (GPD1)
2. Isotridecanoyl-CoA + Glycerol 3-phosphate => Coenzyme A + LPA(i-13:0/0:0); enzyme: Glycerol-3-phosphate acyltransferase 1, mitochondrial (GPAM)
3. LPA(i-13:0/0:0) + Isohexadecanoyl-CoA => Coenzyme A + PA(i-13:0/i-16:0); enzyme: 1-acyl-sn-glycerol-3-phosphate acyltransferase epsilon (AGPAT5)
4. PA(i-13:0/i-16:0) + Cytidine triphosphate => CDP-DG(i-13:0/i-16:0) + Pyrophosphate; enzyme: Phosphatidate cytidylyltransferase 2 (CDS2); EC 2.7.7.41
5. CDP-DG(i-13:0/i-16:0) + Glycerol 3-phosphate => Cytidine monophosphate + PGP(i-13:0/i-16:0); enzyme: CDP-diacylglycerol--glycerol-3-phosphate 3-phosphatidyltransferase, mitochondrial (PGS1); EC 2.7.8.5
6. Water + PGP(i-13:0/i-16:0) => PG(i-13:0/i-16:0) + Phosphate; enzyme: Phosphatidylglycerophosphatase and protein-tyrosine phosphatase 1 (PTPMT1)
7. PG(i-13:0/i-16:0) + CDP-DG(i-21:0/i-19:0) => Cytidine monophosphate + CL(i-13:0/i-16:0/i-21:0/i-19:0); enzyme: Cardiolipin synthase (CRLS1)

## Linked pathways
Glycolysis via Dihydroxyacetone phosphate

## References
PMID 16678169, PMID 21173190, PMID 22409430, PMID 18238778, PMID 16460752, PMID 24549054, PMID 7772607, PMID 14702039, PMID 17974005